icosapentaenoate biosynthesis III (8-desaturase, mammals) in Ectocarpus
Subsystem of phaeogem Ectocarpus sp3 FEMALE, a genome-scale metabolic model of Ectocarpus. It holds 4 reactions and 17 genes.

1. RXN-13441
   malonyl-CoA + α-linolenoyl-CoA + H+ -> (11Z,14Z,17Z)-3-oxoicosatrienoyl-CoA + coenzyme A + CO2  (cytosol)
   Genes: (Ecto_sp3_F_contig20481_6106_1) or (Ecto_sp3_F_contig7964_16138_1) or (Ecto_sp3_F_contig9478_17588_1) or (Ecto_sp3_F_contig56404_13458_1) or (Ecto_sp3_F_contig12819_2211_1) or (Ecto_sp3_F_contig2404_7258_1) or (Ecto_sp3_F_contig3982_10742_1) or (Ecto_sp3_F_contig7582_15737_1) or (Ecto_sp3_F_contig2404_7258_1 and Ecto_sp3_F_contig56404_13458_1) or (Ecto_sp3_F_contig12819_2212_1)

2. RXN-12994
   (11Z,14Z,17Z)-3-oxoicosatrienoyl-CoA + NAD(P)H + H+ -> (3R,11Z,14Z,17Z)-3-hydroxyicosatrienoyl-CoA + NAD(P)+  (cytosol)
   Genes: (Ecto_sp3_F_contig11215_1069_1 and Ecto_sp3_F_contig5675_13507_1) or (Ecto_sp3_F_contig2598_7807_1) or (Ecto_sp3_F_contig11215_1069_1) or (Ecto_sp3_F_contig5675_13507_1)

3. RXN-13001
   (3R,11Z,14Z,17Z)-3-hydroxyicosatrienoyl-CoA -> (2E,11Z,14Z,17Z)-icosatetraenoyl-CoA + H2O  (cytosol)
   Genes: Ecto_sp3_F_contig3564_10003_1

4. RXN-12997
   (2E,11Z,14Z,17Z)-icosatetraenoyl-CoA + NADH + H+ -> (11Z,14Z,17Z)-icosatrienoyl-CoA + NAD+  (cytosol)
   Genes: (Ecto_sp3_F_contig21124_6336_1) or (Ecto_sp3_F_contig1723_4723_1 and Ecto_sp3_F_contig8031_16209_1 and Ecto_sp3_F_contig44647_11575_1)